Lipopolysaccharide Biosynthesis Recycling in Salmonella enterica subsp. enterica serovar Typhimurium str. LT2
Subsystem of salmonella_gem (brianjamesschmidt/gim3e), a genome-scale metabolic model of Salmonella enterica subsp. enterica serovar Typhimurium str. LT2. It holds 84 reactions and 47 genes.

1. enterobacterial common antigen transferase flippase cytoplasm to periplasm (ECAtpp)
   Undecaprenyl-diphospho-N-acetylglucosamine-N-acetylmannosaminuronate-N-acetamido-4-6-dideoxy-D-galactose [cytoplasm] => Undecaprenyl-diphospho-N-acetylglucosamine-N-acetylmannosaminuronate-N-acetamido-4-6-dideoxy-D-galactose [periplasm]
   Genes: wzxE

2. enterobacterial common antigen polymerase periplasm (ECAP1pp)
   2 Undecaprenyl-diphospho-N-acetylglucosamine-N-acetylmannosaminuronate-N-acetamido-4-6-dideoxy-D-galactose => enterobacterial-common-antigen-x2-undecaprenyl-diphosphate + Undecaprenyl-diphosphate + H  (periplasm)
   Genes: wecF and wzzE

3. enterobacterial common antigen polymerase periplasm (ECAP2pp)
   enterobacterial-common-antigen-x2-undecaprenyl-diphosphate + Undecaprenyl-diphospho-N-acetylglucosamine-N-acetylmannosaminuronate-N-acetamido-4-6-dideoxy-D-galactose => Undecaprenyl-diphosphate + H + enterobacterial-common-antigen-x3-undecaprenyl-diphosphate  (periplasm)
   Genes: wecF and wzzE

4. enterobacterial common antigen polymerase periplasm (ECAP3pp)
   enterobacterial-common-antigen-x3-undecaprenyl-diphosphate + Undecaprenyl-diphospho-N-acetylglucosamine-N-acetylmannosaminuronate-N-acetamido-4-6-dideoxy-D-galactose => enterobacterial-common-antigen-x4-undecaprenyl-diphosphate + Undecaprenyl-diphosphate + H  (periplasm)
   Genes: wecF and wzzE

5. enterobacterial common antigen x4 O antigen ligase periplasm (ECA4OALpp)
   enterobacterial-common-antigen-x4-undecaprenyl-diphosphate + core-oligosaccharide-lipid-A => enterobacterial-common-antigen-x4-core-oligosaccharide-lipid-A + Undecaprenyl-diphosphate + H  (periplasm)
   Genes: rfaL

6. enterobacterial common antigen x4 core oligosaccharide lipid A transport periplasm to extracellular (ECA4COLIPAtex)
   enterobacterial-common-antigen-x4-core-oligosaccharide-lipid-A [periplasm] => enterobacterial-common-antigen-x4-core-oligosaccharide-lipid-A [extracellular]

7. 3 deoxy D manno octulosonic acid 8 phosphate synthase (KDOPS), EC 2.5.1.55
   H2O + Phosphoenolpyruvate + D-Arabinose-5-phosphate => Phosphate + 3-Deoxy-D-manno-octulosonate-8-phosphate  (cytoplasm)
   Genes: kdsA

8. 3 deoxy manno octulosonate 8 phosphatase (KDOPP), EC 3.1.3.45
   H2O + 3-Deoxy-D-manno-octulosonate-8-phosphate => Phosphate + 3-Deoxy-D-manno-2-octulosonate  (cytoplasm)
   Genes: yrbI

9. 3 deoxy manno octulosonate cytidylyltransferase (KDOCT2), EC 2.7.7.38
   CTP + 3-Deoxy-D-manno-2-octulosonate => CMP-3-deoxy-D-manno-octulosonate + Diphosphate  (cytoplasm)
   Genes: kdsB

10. 3 deoxy D manno octulosonic acid transferase (MOAT), EC 2.4.99.12
   CMP-3-deoxy-D-manno-octulosonate + 2-3-2-3-Tetrakis-beta-hydroxymyristoyl-D-glucosaminyl-1-6-beta-D-glucosamine-1-4-bisphosphate => H + CMP + KDO-lipid-IV-A  (cytoplasm)
   Genes: kdtA

11. 3 deoxy D manno octulosonic acid transferase (MOAT2), EC 2.4.99.13
   CMP-3-deoxy-D-manno-octulosonate + KDO-lipid-IV-A => H + CMP + KDO-2-lipid-IV-A  (cytoplasm)
   Genes: kdtA

12. Endotoxin Synthesis lauroyl transferase (EDTXS1), EC 2.3.1.241
   Dodecanoyl-ACP-n-C120ACP + KDO-2-lipid-IV-A => KDO-2-lipid-IV-A-with-laurate + acyl-carrier-protein  (cytoplasm)
   Genes: htrB

13. UDP N acetylglucosamine acyltransferase (UAGAAT), EC 2.3.1.129
   UDP-N-acetyl-D-glucosamine + R-3-Hydroxytetradecanoyl-acyl-carrier-protein <=> UDP-3-O-3-hydroxytetradecanoyl-N-acetylglucosamine + acyl-carrier-protein  (cytoplasm)
   Genes: acpP and lpxA

14. UDP 3 O acetylglucosamine deacetylase (UHGADA), EC 3.5.1.108
   H2O + UDP-3-O-3-hydroxytetradecanoyl-N-acetylglucosamine => UDP-3-O-3-hydroxytetradecanoyl-D-glucosamine + Acetate  (cytoplasm)
   Genes: lpxC

15. UDP 3 O 3 hydroxymyristoyl glucosamine acyltransferase (U23GAAT), EC 2.3.1.191
   UDP-3-O-3-hydroxytetradecanoyl-D-glucosamine + R-3-Hydroxytetradecanoyl-acyl-carrier-protein => H + UDP-2-3-bis-3-hydroxytetradecanoyl-glucosamine + acyl-carrier-protein  (cytoplasm)
   Genes: lpxD

16. Lipid A disaccaride synthase (LPADSS), EC 2.4.1.182
   2-3-Bis-3-hydroxytetradecanoyl-beta-D-glucosaminyl-1-phosphate + UDP-2-3-bis-3-hydroxytetradecanoyl-glucosamine => H + UDP + Lipid-A-Disaccharide  (cytoplasm)
   Genes: lpxB

17. Tetraacyldisaccharide 4 kinase (TDSK), EC 2.7.1.130
   Lipid-A-Disaccharide + ATP => ADP + H + 2-3-2-3-Tetrakis-beta-hydroxymyristoyl-D-glucosaminyl-1-6-beta-D-glucosamine-1-4-bisphosphate  (cytoplasm)
   Genes: lpxK

18. UDP sugar hydrolase (USHD), EC 3.6.1.54
   H2O + UDP-2-3-bis-3-hydroxytetradecanoyl-glucosamine => 2 H + UMP + 2-3-Bis-3-hydroxytetradecanoyl-beta-D-glucosaminyl-1-phosphate  (cytoplasm)
   Genes: lpxH

19. Endotoxin Synthesis myristoyl transferase (EDTXS2), EC 2.3.1.243
   Myristoyl-ACP-n-C140ACP + KDO-2-lipid-IV-A-with-laurate => KDO-2-lipid-A + acyl-carrier-protein  (cytoplasm)
   Genes: msbB

20. heptosyltransferase I LPS core synthesis (HEPT1), EC 2.4
   KDO-2-lipid-A + ADP-L-glycero-D-manno-heptose => ADP + H + heptosyl-kdo2-lipidA  (cytoplasm)
   Genes: rfaC

21. heptosyltransferase II LPS core synthesis (HEPT2), EC 2
   heptosyl-kdo2-lipidA + ADP-L-glycero-D-manno-heptose => ADP + H + heptosyl-heptosyl-kdo2-lipidA  (cytoplasm)
   Genes: rfaF

22. LPS heptose kinase I LPS core synthesis (HEPK1)
   heptosyl-heptosyl-kdo2-lipidA + ATP => ADP + H + phospho-heptosyl-heptosyl-kdo2-lipidA  (cytoplasm)
   Genes: rfaP

23. heptosyltransferase III LPS core synthesis (HEPT3)
   ADP-L-glycero-D-manno-heptose + phospho-heptosyl-heptosyl-kdo2-lipidA => ADP + H + heptosyl-phospho-heptosyl-heptosyl-kdo2-lipidA  (cytoplasm)
   Genes: rfaQ

24. LPS heptose kinase II LPS core synthesis (HEPK2)
   ATP + heptosyl-phospho-heptosyl-heptosyl-kdo2-lipidA => ADP + H + phospho-heptosyl-phospho-heptosyl-heptosyl-kdo2-lipidA  (cytoplasm)
   Genes: rfaY

25. 3 deoxy D manno octulosonic acid transferase III LPS core biosynthesis (MOAT3C)
   phospho-heptosyl-phospho-heptosyl-heptosyl-kdo2-lipidA + CMP-3-deoxy-D-manno-octulosonate => kdo-phospho-heptosyl-phospho-heptosyl-heptosyl-kdo2-lipidA + H + CMP  (cytoplasm)
   Genes: rfaZ

26. rhamnosyltransferase I LPS core biosynthesis (RHAT1)
   kdo-phospho-heptosyl-phospho-heptosyl-heptosyl-kdo2-lipidA + dTDP-L-rhamnose => dTDP + inner-core-oligosaccharide-lipid-A-E-coli + H  (cytoplasm)
   Genes: yibR

27. glucosyltransferase I LPS core synthesis (GLCTR1)
   inner-core-oligosaccharide-lipid-A-E-coli + UDPglucose => UDP + H + glucosyl-inner-core-oligosaccharide-lipid-A  (cytoplasm)
   Genes: rfaG

28. galactosyltransferase I LPS core synthesis (GALT1)
   UDPglucose + glucosyl-inner-core-oligosaccharide-lipid-A => galactosyl-glucosyl-inner-core-oligosaccharide-lipid-A + UDP + H  (cytoplasm)
   Genes: rfaB

29. glucosyltransferase II LPS core synthesis (GLCTR2)
   galactosyl-glucosyl-inner-core-oligosaccharide-lipid-A + UDPglucose => UDP + H + glucosyl-galactosyl-glucosyl-inner-core-oligosaccharide-lipid-A  (cytoplasm)
   Genes: rfaI

30. glucosyltransferase III LPS core synthesis (GLCTR3)
   glucosyl-galactosyl-glucosyl-inner-core-oligosaccharide-lipid-A + UDPglucose => UDP + H + glucosyl-glucosyl-galactosyl-glucosyl-inner-core-oligosaccharide-lipid-A  (cytoplasm)
   Genes: rfaJ

31. heptosyltransferase IV LPS core synthesis (HEPT4), EC 2.4.1.56
   glucosyl-glucosyl-galactosyl-glucosyl-inner-core-oligosaccharide-lipid-A + ADP-L-glycero-D-manno-heptose => ADP + H + core-oligosaccharide-lipid-A  (cytoplasm)
   Genes: rfaK

32. core oligosaccharide lipid A transport via ABC system periplasm (COLIPAabcpp)
   ATP [cytoplasm] + core-oligosaccharide-lipid-A [cytoplasm] + H2O [cytoplasm] => H [cytoplasm] + ADP [cytoplasm] + Phosphate [cytoplasm] + core-oligosaccharide-lipid-A [periplasm]
   Genes: msbA

33. core oligosaccharide lipid A transport via vector periplasm to extracellular (COLIPAtex)
   core-oligosaccharide-lipid-A [periplasm] => core-oligosaccharide-lipid-A [extracellular]

34. core oligosaccharide lipid Ahexadecanoate transferase n C160  extracellular membrane (LIPAHT2ex)
   core-oligosaccharide-lipid-A + Hexadecanoate-n-C160 + H => H2O + hepta-acylated-core-oligosaccharide-lipid-A-E-coli  (extracellular)
   Genes: pagP

35. 4 amino 4 deoxy L arabinotransferase LPS lipid A modification periplasmic face of membrane (LA4NTpp)
   core-oligosaccharide-lipid-A + undecaprenyl-phosphate-4-amino-4-deoxy-L-arabinose => Undecaprenyl-phosphate + 4-Amino-4-deoxy-L-arabinose-modified-core-oligosaccharide-lipid-A  (periplasm)
   Genes: pqaB

36. arabinose modified core oligosaccharide lipid A transport via vector periplasm to extracellular (ACOLIPAtex)
   4-Amino-4-deoxy-L-arabinose-modified-core-oligosaccharide-lipid-A [periplasm] => 4-Amino-4-deoxy-L-arabinose-modified-core-oligosaccharide-lipid-A [extracellular]

37. undecaprenyl phosphate transport cytoplasm to periplasm (UDCPPtppi)
   Undecaprenyl-phosphate [periplasm] => Undecaprenyl-phosphate [cytoplasm]

38. undecaprenyl phosphate L Ara4FN transferase (UPLA4FNT)
   Undecaprenyl-phosphate + uridine-5--diphospho-beta-4-deoxy-4-formamido-L-arabinose => UDP + undecaprenyl-phosphate-4-amino-4-formyl-L-arabinose  (cytoplasm)
   Genes: pmrF

39. undecaprenyl phosphate L Ara4FN formylase (UPLA4FNF)
   H2O + undecaprenyl-phosphate-4-amino-4-formyl-L-arabinose => undecaprenyl-phosphate-4-amino-4-deoxy-L-arabinose + Formate  (cytoplasm)

40. transport cytoplasm to periplasm (ULA4Ntppi)
   undecaprenyl-phosphate-4-amino-4-deoxy-L-arabinose [cytoplasm] => undecaprenyl-phosphate-4-amino-4-deoxy-L-arabinose [periplasm]

41. galactosyltransferase LPS O antigen biosynthesis (OGLT)
   Undecaprenyl-phosphate + UDPgalactose => UMP + Undecaprenyl-diphosphate-galactose  (cytoplasm)
   Genes: rfbP

42. rhamnosyl transferase LPS O antigen biosynthesis (ORLT)
   dTDP-L-rhamnose + Undecaprenyl-diphosphate-galactose => dTDP + Undecaprenyl-diphosphate-galactose-rhamnose + H  (cytoplasm)
   Genes: rfbN

43. mannosyl transferase LPS O antigen biosynthesis (OMLT)
   Undecaprenyl-diphosphate-galactose-rhamnose + GDP-D-mannose => Undecaprenyl-diphosphate-galactose-rhamnose-mannose + H + GDP  (cytoplasm)
   Genes: rfbU

44. abequosyl transferase LPS O antigen biosynthesis (OALT)
   CDP-abequose + Undecaprenyl-diphosphate-galactose-rhamnose-mannose => CDP + H + Undecaprenyl-diphosphate-galactose-rhamnose-mannose-abequose  (cytoplasm)
   Genes: rfbV

45. Undecaprenyl diphosphate galactose rhamnose mannose abequose flippase cytoplasm to periplasm (udcdpgalrmnmanabetpp)
   Undecaprenyl-diphosphate-galactose-rhamnose-mannose-abequose [cytoplasm] => Undecaprenyl-diphosphate-galactose-rhamnose-mannose-abequose [periplasm]
   Genes: rfbX

46. O antigen polymerase 1 periplasm (OAP1pp)
   2 Undecaprenyl-diphosphate-galactose-rhamnose-mannose-abequose => Undecaprenyl-diphosphate + Undecaprenyl-diphosphate-O-antigene-2x + H  (periplasm)
   Genes: rfc

47. O antigen polymerase 2 periplasm (OAP2pp)
   Undecaprenyl-diphosphate-galactose-rhamnose-mannose-abequose + Undecaprenyl-diphosphate-O-antigene-2x => Undecaprenyl-diphosphate + H + Undecaprenyl-diphosphate-O-antigene-3x  (periplasm)
   Genes: rfc

48. O antigen polymerase 3 periplasm (OAP3pp)
   Undecaprenyl-diphosphate-galactose-rhamnose-mannose-abequose + Undecaprenyl-diphosphate-O-antigene-3x => Undecaprenyl-diphosphate-O-antigene-4x + Undecaprenyl-diphosphate + H  (periplasm)
   Genes: rfc

49. O antigen polymerase 4 periplasm (OAP4pp)
   Undecaprenyl-diphosphate-O-antigene-4x + Undecaprenyl-diphosphate-galactose-rhamnose-mannose-abequose => Undecaprenyl-diphosphate + H + Undecaprenyl-diphosphate-O-antigene-5x  (periplasm)
   Genes: rfc

50. O antigen polymerase 5 periplasm (OAP5pp)
   Undecaprenyl-diphosphate-galactose-rhamnose-mannose-abequose + Undecaprenyl-diphosphate-O-antigene-5x => Undecaprenyl-diphosphate-O-antigene-6x + H + Undecaprenyl-diphosphate  (periplasm)
   Genes: rfc

51. O antigen polymerase 6 periplasm (OAP6pp)
   Undecaprenyl-diphosphate-O-antigene-6x + Undecaprenyl-diphosphate-galactose-rhamnose-mannose-abequose => H + Undecaprenyl-diphosphate + Undecaprenyl-diphosphate-O-antigene-7x  (periplasm)
   Genes: rfc

52. O antigen polymerase 7 periplasm (OAP7pp)
   Undecaprenyl-diphosphate-galactose-rhamnose-mannose-abequose + Undecaprenyl-diphosphate-O-antigene-7x => Undecaprenyl-diphosphate-O-antigene-8x + Undecaprenyl-diphosphate + H  (periplasm)
   Genes: rfc

53. O antigen polymerase 8 periplasm (OAP8pp)
   Undecaprenyl-diphosphate-galactose-rhamnose-mannose-abequose + Undecaprenyl-diphosphate-O-antigene-8x => Undecaprenyl-diphosphate-O-antigene-9x + Undecaprenyl-diphosphate + H  (periplasm)
   Genes: rfc

54. O antigen polymerase 9 periplasm (OAP9pp)
   Undecaprenyl-diphosphate-O-antigene-9x + Undecaprenyl-diphosphate-galactose-rhamnose-mannose-abequose => Undecaprenyl-diphosphate-O-antigene-10x + H + Undecaprenyl-diphosphate  (periplasm)
   Genes: rfc

55. O antigen polymerase 10 periplasm (OAP10pp)
   Undecaprenyl-diphosphate-O-antigene-10x + Undecaprenyl-diphosphate-galactose-rhamnose-mannose-abequose => Undecaprenyl-diphosphate-O-antigene-11x + Undecaprenyl-diphosphate + H  (periplasm)
   Genes: rfc

56. O antigen polymerase 11 periplasm (OAP11pp)
   Undecaprenyl-diphosphate-O-antigene-11x + Undecaprenyl-diphosphate-galactose-rhamnose-mannose-abequose => Undecaprenyl-diphosphate-O-antigene-12x + H + Undecaprenyl-diphosphate  (periplasm)
   Genes: rfc

57. O antigen polymerase 12 periplasm (OAP12pp)
   Undecaprenyl-diphosphate-galactose-rhamnose-mannose-abequose + Undecaprenyl-diphosphate-O-antigene-12x => H + Undecaprenyl-diphosphate + Undecaprenyl-diphosphate-O-antigene-13x  (periplasm)
   Genes: rfc

58. O antigen polymerase 13 periplasm (OAP13pp)
   Undecaprenyl-diphosphate-O-antigene-13x + Undecaprenyl-diphosphate-galactose-rhamnose-mannose-abequose => Undecaprenyl-diphosphate-O-antigene-14x + Undecaprenyl-diphosphate + H  (periplasm)
   Genes: rfc

59. O antigen polymerase 14 periplasm (OAP14pp)
   Undecaprenyl-diphosphate-O-antigene-14x + Undecaprenyl-diphosphate-galactose-rhamnose-mannose-abequose => Undecaprenyl-diphosphate + Undecaprenyl-diphosphate-O-antigene-15x + H  (periplasm)
   Genes: rfc

60. O antigen polymerase 15 periplasm (OAP15pp)
   Undecaprenyl-diphosphate-O-antigene-15x + Undecaprenyl-diphosphate-galactose-rhamnose-mannose-abequose => Undecaprenyl-diphosphate-O-antigene-16x + Undecaprenyl-diphosphate + H  (periplasm)
   Genes: rfc

61. O antigen polymerase 16 periplasm (OAP16pp)
   Undecaprenyl-diphosphate-O-antigene-16x + Undecaprenyl-diphosphate-galactose-rhamnose-mannose-abequose => Undecaprenyl-diphosphate-O-antigene-17x + Undecaprenyl-diphosphate + H  (periplasm)
   Genes: rfc

62. O antigen polymerase 17 periplasm (OAP17pp)
   Undecaprenyl-diphosphate-O-antigene-17x + Undecaprenyl-diphosphate-galactose-rhamnose-mannose-abequose => Undecaprenyl-diphosphate + H + Undecaprenyl-diphosphate-O-antigene-18x  (periplasm)
   Genes: rfc

63. O antigen polymerase 18 periplasm (OAP18pp)
   Undecaprenyl-diphosphate-galactose-rhamnose-mannose-abequose + Undecaprenyl-diphosphate-O-antigene-18x => Undecaprenyl-diphosphate + H + Undecaprenyl-diphosphate-O-antigene-19x  (periplasm)
   Genes: rfc

64. O antigen polymerase 19 periplasm (OAP19pp)
   Undecaprenyl-diphosphate-galactose-rhamnose-mannose-abequose + Undecaprenyl-diphosphate-O-antigene-19x => Undecaprenyl-diphosphate + H + Undecaprenyl-diphosphate-O-antigene-20x  (periplasm)
   Genes: rfc

65. O antigen x20 ligase periplasm (udcdp20OagLpp)
   Undecaprenyl-diphosphate-O-antigene-20x + core-oligosaccharide-lipid-A => O-antigen-x20-core-oligosaccharide-lipid-A + Undecaprenyl-diphosphate + H  (periplasm)
   Genes: rfaL

66. O antigen x20 core oligosaccharide lipid A transport periplasm to extracellular (colipa20Oagtex)
   O-antigen-x20-core-oligosaccharide-lipid-A [periplasm] => O-antigen-x20-core-oligosaccharide-lipid-A [extracellular]

67. lipid A transport via ABC system periplasm (LIPAabcpp)
   KDO-2-lipid-A [cytoplasm] + ATP [cytoplasm] + H2O [cytoplasm] => H [cytoplasm] + ADP [cytoplasm] + Phosphate [cytoplasm] + KDO-2-lipid-A [periplasm]
   Genes: msbA

68. lipid A transport via vector periplasm to extracellular (LIPAtex)
   KDO-2-lipid-A [periplasm] => KDO-2-lipid-A [extracellular]

69. Lipid Ahexadecanoate transferase n C160  extracellular membrane (LIPAHTex)
   H + KDO-2-lipid-A + Hexadecanoate-n-C160 => H2O + hepta-acylated-KDO-2-lipid-A  (extracellular)
   Genes: pagP

70. phosphoethanolamine transferase c C161 (PETNT161pp)
   phosphatidylethanolamine-dihexadec-9enoyl-n-C161 + KDO-2-lipid-A => 1-2-Diacyl-sn-glycerol-dihexadec-9-enoyl-n-C161 + phosphoethanolamine-KDO-2-lipid-A  (periplasm)
   Genes: yhjW

71. phosphoethanolamine lipid A transport via vector periplasm to extracellular (ENLIPAtex)
   phosphoethanolamine-KDO-2-lipid-A [periplasm] => phosphoethanolamine-KDO-2-lipid-A [extracellular]

72. phosphoethanolamine transferase c C161 (PETNT181pp)
   phosphatidylethanolamine-dioctadec-11-enoyl-n-C181 + KDO-2-lipid-A => phosphoethanolamine-KDO-2-lipid-A + 1-2-Diacyl-sn-glycerol-dioctadec-11-enoyl-n-C181  (periplasm)
   Genes: yhjW

73. Endotoxin Synthesis palmitoleoyl ACP (EDTXS3)
   cis-hexadec-9-enoyl-acyl-carrier-protein-n-C161 + KDO-2-lipid-IV-A => KDO-2-lipid-IV-A-with-palmitoleoyl + acyl-carrier-protein  (cytoplasm)
   Genes: ddg

74. Endotoxin Synthesis myristoyl transferase (EDTXS4)
   Myristoyl-ACP-n-C140ACP + KDO-2-lipid-IV-A-with-palmitoleoyl => cold-adapted-KDO-2-lipid-A + acyl-carrier-protein  (cytoplasm)
   Genes: msbB

75. lipid cold A transport via ABC system periplasm (LIPACabcpp)
   cold-adapted-KDO-2-lipid-A [cytoplasm] + ATP [cytoplasm] + H2O [cytoplasm] => H [cytoplasm] + ADP [cytoplasm] + Phosphate [cytoplasm] + cold-adapted-KDO-2-lipid-A [periplasm]
   Genes: msbA

76. cold lipid A transport via vector periplasm to extracellular (CLIPAtex)
   cold-adapted-KDO-2-lipid-A [periplasm] => cold-adapted-KDO-2-lipid-A [extracellular]

77. sedoheptulose 7 phosphate isomerase (S7PI), EC 5.3.1.28
   Sedoheptulose-7-phosphate => D-Glycero-D-manno-heptose-7-phosphate  (cytoplasm)
   Genes: ghmA

78. D glycero D manno heptose 7 phosphate kinase (GMHEPK)
   D-Glycero-D-manno-heptose-7-phosphate + ATP => ADP + D-Glycero-D-manno-heptose-1-7-bisphosphate + H  (cytoplasm)
   Genes: rfaE

79. D glycero D manno heptose 1 7 bisphosphate phosphatase (GMHEPPA)
   D-Glycero-D-manno-heptose-1-7-bisphosphate + H2O => Phosphate + D-Glycero-D-manno-heptose-1-phosphate  (cytoplasm)
   Genes: yaeD

80. D glycero D manno hepose 1 phosphate adenyltransferase (GMHEPAT), EC 2.7.7.70
   H + ATP + D-Glycero-D-manno-heptose-1-phosphate => ADP-D-glycero-D-manno-heptose + Diphosphate  (cytoplasm)
   Genes: rfaE

81. ADP D glycero D manno heptose epimerase (AGMHE), EC 5.1.3.20
   ADP-D-glycero-D-manno-heptose => ADP-L-glycero-D-manno-heptose  (cytoplasm)
   Genes: rfaD

82. UDP glucuronate C 4  decarboxylase (UDPGDC), EC 1.1.1.305
   Nicotinamide-adenine-dinucleotide + UDP-D-glucuronate => UDP-4-keto-pyranose + Nicotinamide-adenine-dinucleotide--reduced + CO2  (cytoplasm)
   Genes: yfbG

83. UDP 4  ketopentoseUDP 4 amino 4 deoxy L arabinose aminotransferase (UDPKAAT), EC 2.6.1.87
   UDP-4-keto-pyranose + L-Glutamate <=> uridine-5--diphospho-beta-4-deoxy-4-amino-L-arabinose + 2-Oxoglutarate  (cytoplasm)
   Genes: yfbE

84. UDP L Ara4N formyltransferase (ULA4NFT), EC 2.1.2.13
   uridine-5--diphospho-beta-4-deoxy-4-amino-L-arabinose + 10-Formyltetrahydrofolate => H + 5-6-7-8-Tetrahydrofolate + uridine-5--diphospho-beta-4-deoxy-4-formamido-L-arabinose  (cytoplasm)
   Genes: yfbG